A KEGG organism pathway
Organism: Rhodococcus sp. DK17 (Prokaryotes > Bacteria > Actinomycetota > Rhodococcus)
Genes are placed on KEGG's reference pathway by orthology. The organism may not use every step.
Only part of this genome's gene assignments is listed here.

Reaction sequence 1 (genes listed for only part of it)
1. alpha-D-Glucose => alpha-D-Glucose 6-phosphate. ATP + alpha-D-Glucose <=> ADP + alpha-D-Glucose 6-phosphate (R01786, EC 2.7.1.2). Catalysed by glucokinase: PST05_05745. Alternatively: Polyphosphate + alpha-D-Glucose <=> Polyphosphate + alpha-D-Glucose 6-phosphate (R02189, EC 2.7.1.63). Catalysed by polyphosphate glucokinase: ppgK (PST05_34700).
2. alpha-D-Glucose 6-phosphate <=> D-Fructose 6-phosphate (R13199, EC 5.3.1.9). Catalysed by glucose-6-phosphate isomerase: pgi (PST05_28355).
3. D-Fructose 6-phosphate => D-Fructose 1,6-bisphosphate. ATP + D-Fructose 6-phosphate <=> ADP + D-Fructose 1,6-bisphosphate (R00756, EC 2.7.1.11). Catalysed by 6-phosphofructokinase 2: PST05_00295.
4. D-Fructose 1,6-bisphosphate <=> Glycerone phosphate + D-Glyceraldehyde 3-phosphate (R01068, EC 4.1.2.13). Catalysed by fructose-bisphosphate aldolase, class II: fbaA (PST05_28190).
5. Glycerone phosphate <=> D-Glyceraldehyde 3-phosphate. D-Glyceraldehyde 3-phosphate <=> Glycerone phosphate (R01015, EC 5.3.1.1). Catalysed by triosephosphate isomerase (TIM): tpiA (PST05_36345).
6. D-Glyceraldehyde 3-phosphate <=> 3-Phospho-D-glyceroyl phosphate. D-Glyceraldehyde 3-phosphate + Orthophosphate + NAD+ <=> 3-Phospho-D-glyceroyl phosphate + NADH + H+ (R01061, EC 1.2.1.12). Catalysed by glyceraldehyde 3-phosphate dehydrogenase (phosphorylating): gap (PST05_36335).
7. 3-Phospho-D-glyceroyl phosphate <=> 3-Phospho-D-glycerate. ATP + 3-Phospho-D-glycerate <=> ADP + 3-Phospho-D-glyceroyl phosphate (R01512, EC 2.7.2.3). Catalysed by phosphoglycerate kinase: PST05_36340.
8. 3-Phospho-D-glycerate <=> 2-Phospho-D-glycerate. Reaction R01518.
9. 2-Phospho-D-glycerate <=> Phosphoenolpyruvate. Reaction R00658.
10. Phosphoenolpyruvate => Pyruvate. ATP + Pyruvate <=> ADP + Phosphoenolpyruvate (R00200, EC 2.7.1.40). Catalysed by pyruvate kinase: pyk (PST05_05190), pyk (PST05_13010), pyk (PST05_16470), pyk (PST05_24510).

Reaction sequence 2
1. Pyruvate + Thiamin diphosphate => 2-(alpha-Hydroxyethyl)thiamine diphosphate. Pyruvate + Thiamin diphosphate <=> 2-(alpha-Hydroxyethyl)thiamine diphosphate + CO2 (R00014, EC 1.2.4.1). Catalysed by pyruvate dehydrogenase E1 component: PST05_16930.
2. 2-(alpha-Hydroxyethyl)thiamine diphosphate + Enzyme N6-(lipoyl)lysine <=> [Dihydrolipoyllysine-residue acetyltransferase] S-acetyldihydrolipoyllysine + Thiamin diphosphate (R03270, EC 1.2.4.1). Catalysed by pyruvate dehydrogenase E1 component: PST05_16930.
3. [Dihydrolipoyllysine-residue acetyltransferase] S-acetyldihydrolipoyllysine <=> Acetyl-CoA + Enzyme N6-(dihydrolipoyl)lysine. Acetyl-CoA + Enzyme N6-(dihydrolipoyl)lysine <=> CoA + [Dihydrolipoyllysine-residue acetyltransferase] S-acetyldihydrolipoyllysine (R02569, EC 2.3.1.12). Catalysed by pyruvate dehydrogenase E2 component (dihydrolipoyllysine-residue acetyltransferase): sucB (PST05_05920).
* Alternative to steps 1-3: Pyruvate => Acetyl-CoA. Pyruvate + CoA + NAD+ <=> Acetyl-CoA + CO2 + NADH + H+ (R00209, EC 1.2.1.104). Catalysed by pyruvate dehydrogenase E1 component: PST05_16930; dihydrolipoyl dehydrogenase: lpdA (PST05_10895), lpdA (PST05_15145), lpdA (PST05_16995), lpdA (PST05_17285), lpdA (PST05_26915); pyruvate dehydrogenase E2 component (dihydrolipoyllysine-residue acetyltransferase): sucB.
4. Enzyme N6-(dihydrolipoyl)lysine <=> Enzyme N6-(lipoyl)lysine. Enzyme N6-(dihydrolipoyl)lysine + NAD+ <=> Enzyme N6-(lipoyl)lysine + NADH + H+ (R07618, EC 1.8.1.4). Catalysed by dihydrolipoyl dehydrogenase: lpdA.

Further reactions
* D-Fructose 1,6-bisphosphate => D-Fructose 6-phosphate. D-Fructose 1,6-bisphosphate + H2O <=> D-Fructose 6-phosphate + Orthophosphate (R00762, EC 3.1.3.11). Catalysed by fructose-1,6-bisphosphatase II: glpX (PST05_29870).
* beta-D-Glucose => beta-D-Glucose 6-phosphate. ATP + beta-D-Glucose <=> ADP + beta-D-Glucose 6-phosphate (R01600, EC 2.7.1.2). Catalysed by glucokinase: PST05_05745.
* beta-D-Glucose => beta-D-Glucose 6-phosphate. Polyphosphate + beta-D-Glucose <=> Polyphosphate + beta-D-Glucose 6-phosphate (R02187, EC 2.7.1.63). Catalysed by polyphosphate glucokinase: ppgK.
* alpha-D-Glucose 6-phosphate <=> beta-D-Glucose 6-phosphate (R02739, EC 5.3.1.9). Catalysed by glucose-6-phosphate isomerase: pgi.
* alpha-D-Glucose 6-phosphate <=> beta-D-Fructose 6-phosphate (R02740, EC 5.3.1.9). Catalysed by glucose-6-phosphate isomerase: pgi.
* Acetate => Acetyl-CoA. ATP + Acetate + CoA <=> AMP + Diphosphate + Acetyl-CoA (R00235, EC 6.2.1.1). Catalysed by acetyl-CoA synthetase: acs (PST05_22100).
* Acetaldehyde <=> Acetate. Acetaldehyde + NADP+ + H2O <=> Acetate + NADPH + H+ (R00711, EC 1.2.1.-). Catalysed by aldehyde dehydrogenase: adh (PST05_30970).
* D-Glucose 1-phosphate <=> alpha-D-Glucose 6-phosphate (R00959, EC 5.4.2.2). Catalysed by phosphoglucomutase: pgm (PST05_32720).
* D-Glucose => alpha-D-Glucose 6-phosphate. Protein N(pi)-phospho-L-histidine + D-Glucose <=> Protein histidine + alpha-D-Glucose 6-phosphate (R02738, EC 2.7.1.199). Catalysed by sugar PTS system EIIA component: PST05_07935.
* Salicin => Salicin 6-phosphate. Protein N(pi)-phospho-L-histidine + Salicin <=> Protein histidine + Salicin 6-phosphate (R04394, EC 2.7.1.-). Catalysed by sugar PTS system EIIA component: PST05_07935.
* Arbutin => Arbutin 6-phosphate. Protein N(pi)-phospho-L-histidine + Arbutin <=> Protein histidine + Arbutin 6-phosphate (R05132, EC 2.7.1.-). Catalysed by sugar PTS system EIIA component: PST05_07935.

Name of this pathway: Glycolysis / Gluconeogenesis - Rhodococcus sp. DK17
KEGG pathway rhdk00010
Class: Metabolism > Carbohydrate metabolism

Modules complete in this genome
* Gluconeogenesis, oxaloacetate => fructose-6P (M00003)
* Glycolysis (Embden-Meyerhof pathway), glucose => pyruvate (M00001)
* Pyruvate oxidation, pyruvate => acetyl-CoA (M00307)
